Fatty acid synthesis in Clostridium butyricum E4 str. BoNT E BL5262
Subsystem of AGORA 1.03 Clostridium butyricum E4 str. BoNT E BL5262, a genome-scale metabolic model of Clostridium butyricum E4 str. BoNT E BL5262. It holds 114 reactions and 9 genes.

reaction | equation | compartment | EC | gene rule | PMID
10-methyl-undecanoyl-ACPmalonyl-[acyl-carrier-protein] C-acyltransferase (decarboxylating) | 10-methyl-undecanoyl-ACP + H+ + Malonyl-[acyl-carrier protein] → 12-methyl-3-oxo-tridecanoyl-ACP + acyl carrier protein + CO2 | cytosol | - | g.2662.peg.2378 and g.2662.peg.2775 | -
12-methyl-3-oxo-tridecanoyl-ACPNADP+ oxidoreductase | 12-methyl-3-oxo-tridecanoyl-ACP + H+ + NADPH ⇌ 12-methyl-3-hydroxy-tridecanoyl-ACP + NADP+ | cytosol | - | g.2662.peg.644 or g.2662.peg.1977 or g.2662.peg.2779 or g.2662.peg.2904 | -
12-methyl-3-hydroxy-tridecanoyl-ACP hydro-lyase | 12-methyl-3-hydroxy-tridecanoyl-ACP → 12-methyl-trans-tridec-2-enoyl-ACP + H2O | cytosol | - | g.2662.peg.2053 | -
acyl-[acyl-carrier-protein] synthetase  (n-C12:0) | acyl carrier protein + ATP + laurate → AMP + Dodecanoyl-ACP (n-C12:0ACP) + Diphosphate | cytosol | 6.2.1. | - | -
3-oxoacyl-[acyl-carrier-protein] synthase (n-C14:0) | Dodecanoyl-ACP (n-C12:0ACP) + H+ + Malonyl-[acyl-carrier protein] → 3-Oxotetradecanoyl-[acyl-carrier protein] + acyl carrier protein + CO2 | cytosol | 2.3.1.86 | g.2662.peg.2378 and g.2662.peg.2775 | -
3-oxoacyl-[acyl-carrier-protein] reductase (n-C14:0) | 3-Oxotetradecanoyl-[acyl-carrier protein] + H+ + NADPH ⇌ (R)-3-Hydroxytetradecanoyl-[acyl-carrier protein] + NADP+ | cytosol | 1.1.1.100, 2.3.1.-, 2.3.1.85 | g.2662.peg.644 or g.2662.peg.1977 or g.2662.peg.2779 or g.2662.peg.2904 | -
3-hydroxyacyl-[acyl-carrier-protein] dehydratase (n-C14:0) | (R)-3-Hydroxytetradecanoyl-[acyl-carrier protein] → H2O + trans-Tetradec-2-enoyl-[acyl-carrier protein] | cytosol | 2.3.1.-, 2.3.1.85, 2.3.1.86 | g.2662.peg.2053 | -
enoyl-[acyl-carrier-protein] reductase (NADH) (n-C14:0) | H+ + NADH + trans-Tetradec-2-enoyl-[acyl-carrier protein] → Myristoyl-ACP (n-C14:0ACP) + NAD+ | cytosol | 2.3.1.- | - | -
3-oxoacyl-[acyl-carrier-protein] synthase (n-C16:0) | H+ + Malonyl-[acyl-carrier protein] + Myristoyl-ACP (n-C14:0ACP) → 3-Oxohexadecanoyl-[acyl-carrier protein] + acyl carrier protein + CO2 | cytosol | 2.3.1.86 | g.2662.peg.2378 and g.2662.peg.2775 | -
3-oxoacyl-[acyl-carrier-protein] reductase (n-C16:0) | 3-Oxohexadecanoyl-[acyl-carrier protein] + H+ + NADPH ⇌ R-3-hydroxypalmitoyl-[acyl-carrier protein] + NADP+ | cytosol | 1.1.1.100, 2.3.1.-, 2.3.1.85 | g.2662.peg.644 or g.2662.peg.1977 or g.2662.peg.2779 or g.2662.peg.2904 | -
3-hydroxyacyl-[acyl-carrier-protein] dehydratase (n-C16:0) | R-3-hydroxypalmitoyl-[acyl-carrier protein] → H2O + trans-Hexadec-2-enoyl-[acyl-carrier protein] | cytosol | 2.3.1.-, 2.3.1.85, 2.3.1.86 | g.2662.peg.2053 | -
enoyl-[acyl-carrier-protein] reductase (NADH) (n-C16:0) | H+ + NADH + trans-Hexadec-2-enoyl-[acyl-carrier protein] → NAD+ + Palmitoyl-ACP (n-C16:0ACP) | cytosol | 1.3.1.9 | - | -
3-oxoacyl-[acyl-carrier-protein] synthase (n-C18:0) | H+ + Malonyl-[acyl-carrier protein] + Palmitoyl-ACP (n-C16:0ACP) → 3-Oxooctadecanoyl-[acyl-carrier protein] + acyl carrier protein + CO2 | cytosol | 2.3.1.41 | g.2662.peg.2378 and g.2662.peg.2775 | -
3-oxoacyl-[acyl-carrier-protein] reductase (n-C18:0) | 3-Oxooctadecanoyl-[acyl-carrier protein] + H+ + NADPH ⇌ (R)-3-Hydroxyoctadecanoyl-[acyl-carrier protein] + NADP+ | cytosol | 1.1.1.100 | g.2662.peg.644 or g.2662.peg.1977 or g.2662.peg.2779 or g.2662.peg.2904 | -
3-hydroxyacyl-[acyl-carrier-protein] dehydratase (n-C18:0) | (R)-3-Hydroxyoctadecanoyl-[acyl-carrier protein] → H2O + trans-octadec-2-enoyl-[acyl-carrier protein] | cytosol | 2.3.1.-, 4.2.1.-, 4.2.1.61 | g.2662.peg.2053 | -
enoyl-[acyl-carrier-protein] reductase (NADH) (n-C18:0) | H+ + NADH + trans-octadec-2-enoyl-[acyl-carrier protein] → NAD+ + Octadecanoyl-ACP (n-C18:0ACP) | cytosol | 1.3.1.9 | - | -
3-hydroxy-palmetoyl-ACP synthesis | 2 H+ + Malonyl-[acyl-carrier protein] + Myristoyl-ACP (n-C14:0ACP) + NADPH → R-3-hydroxypalmitoyl-[acyl-carrier protein] + acyl carrier protein + CO2 + NADP+ | cytosol | - | - | -
12-methyl-tridecanoyl-ACPmalonyl-[acyl-carrier-protein] C-acyltransferase (decarboxylating) | 12-methyl-tridecanoyl-ACP + H+ + Malonyl-[acyl-carrier protein] → 14-methyl-3-oxo-pentadecanoyl-ACP + acyl carrier protein + CO2 | cytosol | - | g.2662.peg.2378 and g.2662.peg.2775 | -
14-methyl-3-oxo-pentadecanoyl-ACPNADP+ oxidoreductase | 14-methyl-3-oxo-pentadecanoyl-ACP + H+ + NADPH ⇌ 14-methyl-3-hydroxy-pentadecanoyl-ACP + NADP+ | cytosol | - | g.2662.peg.644 or g.2662.peg.1977 or g.2662.peg.2779 or g.2662.peg.2904 | -
14-methyl-3-hydroxy-pentadecanoyl-ACP hydro-lyase | 14-methyl-3-hydroxy-pentadecanoyl-ACP → 14-methyl-trans-pentadec-2-enoyl-ACP + H2O | cytosol | - | g.2662.peg.2053 | -
2-methylpropionyl-ACPmalonyl-[acyl-carrier-protein] C-acyltransferase (decarboxylating) | 2-methylpropionyl-ACP,isobutyryl-ACP + H+ + Malonyl-[acyl-carrier protein] → 4-methyl-3-oxo-pentanoyl-ACP + acyl carrier protein + CO2 | cytosol | - | g.2662.peg.2378 and g.2662.peg.2775 | -
4-methyl-3-oxo-pentanoyl-ACPNADP+ oxidoreductase | 4-methyl-3-oxo-pentanoyl-ACP + H+ + NADPH ⇌ 4-methyl-3-hydroxy-pentanoyl-ACP + NADP+ | cytosol | - | g.2662.peg.644 or g.2662.peg.1977 or g.2662.peg.2779 or g.2662.peg.2904 | -
4-methyl-3-hydroxy-pentanoyl-ACP hydro-lyase | 4-methyl-3-hydroxy-pentanoyl-ACP → 4-methyl-trans-pent-2-enoyl-ACP + H2O | cytosol | - | g.2662.peg.2053 | -
3-methylbutanoyl-ACPmalonyl-[acyl-carrier-protein] C-acyltransferase (decarboxylating) | 3-methylbutanoyl-ACP,isovaleryl-ACP + H+ + Malonyl-[acyl-carrier protein] → 5-methyl-3-oxo-hexanoyl-ACP + acyl carrier protein + CO2 | cytosol | - | g.2662.peg.2378 and g.2662.peg.2775 | -
5-methyl-3-oxo-hexanoyl-ACPNADP+ oxidoreductase | 5-methyl-3-oxo-hexanoyl-ACP + H+ + NADPH ⇌ 5-methyl-3-hydroxy-hexanoyl-ACP + NADP+ | cytosol | - | g.2662.peg.644 or g.2662.peg.1977 or g.2662.peg.2779 or g.2662.peg.2904 | -
5-methyl-3-hydroxy-hexanoyl-ACP hydro-lyase | 5-methyl-3-hydroxy-hexanoyl-ACP → 5-methyl-trans-hex-2-enoyl-ACP + H2O | cytosol | - | g.2662.peg.2053 | -
5-methyl-trans-hex-2-enoyl-ACPNAD+ oxidoreductase (A-specific) | 5-methyl-trans-hex-2-enoyl-ACP + H+ + NADH → 5-methyl-hexanoyl-ACP + NAD+ | cytosol | - | - | -
5-methyl-hexanoyl-ACPmalonyl-[acyl-carrier-protein] C-acyltransferase (decarboxylating) | 5-methyl-hexanoyl-ACP + H+ + Malonyl-[acyl-carrier protein] → 7-methyl-3-oxo-octanoyl-ACP + acyl carrier protein + CO2 | cytosol | - | g.2662.peg.2378 and g.2662.peg.2775 | -
7-methyl-3-oxo-octanoyl-ACPNADP+ oxidoreductase | 7-methyl-3-oxo-octanoyl-ACP + H+ + NADPH ⇌ 7-methyl-3-hydroxy-octanoyl-ACP + NADP+ | cytosol | - | g.2662.peg.644 or g.2662.peg.1977 or g.2662.peg.2779 or g.2662.peg.2904 | -
7-methyl-3-hydroxy-octanoyl-ACP hydro-lyase | 7-methyl-3-hydroxy-octanoyl-ACP → 7-methyl-trans-oct-2-enoyl-ACP + H2O | cytosol | - | g.2662.peg.2053 | -
7mtoct2eACP[c][e]:nad[c]P+ oxidoreductase (A-specific) | 7-methyl-trans-oct-2-enoyl-ACP + H+ + NADPH → 7-methyl-octanoyl-ACP + NADP+ | cytosol | - | - | -
7-methyl-octanoyl-ACPmalonyl-[acyl-carrier-protein] C-acyltransferase (decarboxylating) | 7-methyl-octanoyl-ACP + H+ + Malonyl-[acyl-carrier protein] → 9-methyl-3-oxo-decanoyl-ACP + acyl carrier protein + CO2 | cytosol | - | g.2662.peg.2378 and g.2662.peg.2775 | -
9-methyl-3-oxo-decanoyl-ACPNADP+ oxidoreductase | 9-methyl-3-oxo-decanoyl-ACP + H+ + NADPH ⇌ 9-methyl-3-hydroxy-decanoyl-ACP + NADP+ | cytosol | - | g.2662.peg.644 or g.2662.peg.1977 or g.2662.peg.2779 or g.2662.peg.2904 | -
9-methyl-3-hydroxy-decanoyl-ACP hydro-lyase | 9-methyl-3-hydroxy-decanoyl-ACP → 9-methyl-trans-dec-2-enoyl-ACP + H2O | cytosol | - | g.2662.peg.2053 | -
9-methyl-trans-dec-2-enoyl-ACPNAD+ oxidoreductase (A-specific) | 9-methyl-trans-dec-2-enoyl-ACP + H+ + NADH → 9-methyl-decanoyl-ACP + NAD+ | cytosol | - | - | -
9-methyl-decanoyl-ACPmalonyl-[acyl-carrier-protein] C-acyltransferase (decarboxylating) | 9-methyl-decanoyl-ACP + H+ + Malonyl-[acyl-carrier protein] → 11-methyl-3-oxo-dodecanoyl-ACP + acyl carrier protein + CO2 | cytosol | - | g.2662.peg.2378 and g.2662.peg.2775 | -
11-methyl-3-oxo-dodecanoyl-ACPNADP+ oxidoreductase | 11-methyl-3-oxo-dodecanoyl-ACP + H+ + NADPH ⇌ 11-methyl-3-hydroxy-dodecanoyl-ACP + NADP+ | cytosol | - | g.2662.peg.644 or g.2662.peg.1977 or g.2662.peg.2779 or g.2662.peg.2904 | -
11-methyl-3-hydroxy-dodecanoyl-ACP hydro-lyase | 11-methyl-3-hydroxy-dodecanoyl-ACP → 11-methyl-trans-dodec-2-enoyl-ACP + H2O | cytosol | - | g.2662.peg.2053 | -
11-methyl-trans-dodec-2-enoyl-ACPNAD+ oxidoreductase (A-specific) | 11-methyl-trans-dodec-2-enoyl-ACP + H+ + NADH → 11-methyl-dodecanoyl-ACP + NAD+ | cytosol | - | - | -
11-methyl-dodecanoyl-ACPmalonyl-[acyl-carrier-protein] C-acyltransferase (decarboxylating) | 11-methyl-dodecanoyl-ACP + H+ + Malonyl-[acyl-carrier protein] → 13-methyl-3-oxo-tetra-decanoyl-ACP + acyl carrier protein + CO2 | cytosol | - | g.2662.peg.2378 and g.2662.peg.2775 | -
13-methyl-3-oxo-tetra-decanoyl-ACPNADP+ oxidoreductase | 13-methyl-3-oxo-tetra-decanoyl-ACP + H+ + NADPH ⇌ 13-methyl-3-hydroxy-tetra-decanoyl-ACP + NADP+ | cytosol | - | g.2662.peg.644 or g.2662.peg.1977 or g.2662.peg.2779 or g.2662.peg.2904 | -
13-methyl-3-hydroxy-tetra-decanoyl-ACP hydro-lyase | 13-methyl-3-hydroxy-tetra-decanoyl-ACP → 13-methyl-trans-tetra-dec-2-enoyl-ACP + H2O | cytosol | - | g.2662.peg.2053 | -
13-methyl-trans-tetra-dec-2-enoyl-ACPNAD+ oxidoreductase (A-specific) | 13-methyl-trans-tetra-dec-2-enoyl-ACP + H+ + NADH → 13-methyl-tetra-decanoyl-ACP + NAD+ | cytosol | - | - | -
13-methyl-tetra-decanoyl-ACPmalonyl-[acyl-carrier-protein] C-acyltransferase (decarboxylating) | 13-methyl-tetra-decanoyl-ACP + H+ + Malonyl-[acyl-carrier protein] → 15-methyl-3-oxo-hexa-decanoyl-ACP + acyl carrier protein + CO2 | cytosol | - | g.2662.peg.2378 and g.2662.peg.2775 | -
15-methyl-3-oxo-hexa-decanoyl-ACPNADP+ oxidoreductase | 15-methyl-3-oxo-hexa-decanoyl-ACP + H+ + NADPH ⇌ 15-methyl-3-hydroxy-hexa-decanoyl-ACP + NADP+ | cytosol | - | g.2662.peg.644 or g.2662.peg.1977 or g.2662.peg.2779 or g.2662.peg.2904 | -
15-methyl-3-hydroxy-hexa-decanoyl-ACP hydro-lyase | 15-methyl-3-hydroxy-hexa-decanoyl-ACP → 15-methyl-trans-hexa-dec-2-enoyl-ACP + H2O | cytosol | - | g.2662.peg.2053 | -
15-methyl-trans-hexa-dec-2-enoyl-ACPNAD+ oxidoreductase (A-specific) | 15-methyl-trans-hexa-dec-2-enoyl-ACP + H+ + NADH → 15-methyl-hexa-decanoyl-ACP + NAD+ | cytosol | - | - | -
4-methyl-3-oxo-hexanoyl-ACPmalonyl-[acyl-carrier-protein] C-acyltransferase (decarboxylating) | 2-methylbutanoyl-ACP,2-methylbutyryl-ACP + H+ + Malonyl-[acyl-carrier protein] → 4-methyl-3-oxo-hexanoyl-ACP + acyl carrier protein + CO2 | cytosol | - | g.2662.peg.2378 and g.2662.peg.2775 | -
4-methyl-3-oxo-hexanoyl-ACPNADP+ oxidoreductase | 4-methyl-3-oxo-hexanoyl-ACP + H+ + NADPH ⇌ 4-methyl-3-hydroxy-hexanoyl-ACP + NADP+ | cytosol | - | g.2662.peg.644 or g.2662.peg.1977 or g.2662.peg.2779 or g.2662.peg.2904 | -
4-methyl-3-hydroxy-hexanoyl-ACP hydro-lyase | 4-methyl-3-hydroxy-hexanoyl-ACP → 4-methyl-trans-hex-2-enoyl-ACP + H2O | cytosol | - | g.2662.peg.2053 | -
4-methyl-trans-hex-2-enoyl-ACPNAD+ oxidoreductase (A-specific) | 4-methyl-trans-hex-2-enoyl-ACP + H+ + NADH → 4-methyl-hexanoyl-ACP + NAD+ | cytosol | - | - | -
4-methyl-hexanoyl-ACPmalonyl-[acyl-carrier-protein] C-acyltransferase (decarboxylating) | 4-methyl-hexanoyl-ACP + H+ + Malonyl-[acyl-carrier protein] → 6-methyl-3-oxo-octanoyl-ACP + acyl carrier protein + CO2 | cytosol | - | g.2662.peg.2378 and g.2662.peg.2775 | -
6-methyl-3-oxo-octanoyl-ACPNADP+ oxidoreductase | 6-methyl-3-oxo-octanoyl-ACP + H+ + NADPH ⇌ 6-methyl-3-hydroxy-octanoyl-ACP + NADP+ | cytosol | - | g.2662.peg.644 or g.2662.peg.1977 or g.2662.peg.2779 or g.2662.peg.2904 | -
6-methyl-3-hydroxy-octanoyl-ACP hydro-lyase | 6-methyl-3-hydroxy-octanoyl-ACP → 6-methyl-trans-oct-2-enoyl-ACP + H2O | cytosol | - | g.2662.peg.2053 | -
6mtoct2eACP[c][e]:nad[c]P+ oxidoreductase (A-specific) | 6-methyl-trans-oct-2-enoyl-ACP + H+ + NADPH → 6-methyl-octanoyl-ACP + NADP+ | cytosol | - | - | -
6-methyl-octanoyl-ACPmalonyl-[acyl-carrier-protein] C-acyltransferase (decarboxylating) | 6-methyl-octanoyl-ACP + H+ + Malonyl-[acyl-carrier protein] → 8-methyl-3-oxo-decanoyl-ACP + acyl carrier protein + CO2 | cytosol | - | g.2662.peg.2378 and g.2662.peg.2775 | -
8-methyl-3-oxo-decanoyl-ACPNADP+ oxidoreductase | 8-methyl-3-oxo-decanoyl-ACP + H+ + NADPH ⇌ 8-methyl-3-hydroxy-decanoyl-ACP + NADP+ | cytosol | - | g.2662.peg.644 or g.2662.peg.1977 or g.2662.peg.2779 or g.2662.peg.2904 | -
8-methyl-3-hydroxy-decanoyl-ACP hydro-lyase | 8-methyl-3-hydroxy-decanoyl-ACP → 8-methyl-trans-dec-2-enoyl-ACP + H2O | cytosol | - | g.2662.peg.2053 | -
8mtdec2eACP[c][e]:nad[c]P+ oxidoreductase (A-specific) | 8-methyl-trans-dec-2-enoyl-ACP + H+ + NADPH → 8-methyl-decanoyl-ACP + NADP+ | cytosol | - | - | -
8-methyl-decanoyl-ACPmalonyl-[acyl-carrier-protein] C-acyltransferase (decarboxylating) | 8-methyl-decanoyl-ACP + H+ + Malonyl-[acyl-carrier protein] → 10-methyl-3-oxo-dodecanoyl-ACP + acyl carrier protein + CO2 | cytosol | - | g.2662.peg.2378 and g.2662.peg.2775 | -
10-methyl-3-oxo-dodecanoyl-ACPNADP+ oxidoreductase | 10-methyl-3-oxo-dodecanoyl-ACP + H+ + NADPH ⇌ 10-methyl-3-hydroxy-dodecanoyl-ACP + NADP+ | cytosol | - | g.2662.peg.644 or g.2662.peg.1977 or g.2662.peg.2779 or g.2662.peg.2904 | -
10-methyl-3-hydroxy-dodecanoyl-ACP hydro-lyase | 10-methyl-3-hydroxy-dodecanoyl-ACP → 10-methyl-trans-dodec-2-enoyl-ACP + H2O | cytosol | - | g.2662.peg.2053 | -
10-methyl-trans-dodec-2-enoyl-ACPNAD+ oxidoreductase (A-specific) | 10-methyl-trans-dodec-2-enoyl-ACP + H+ + NADH → 10-methyl-dodecanoyl-ACP + NAD+ | cytosol | - | - | -
10-methyl-dodecanoyl-ACPmalonyl-[acyl-carrier-protein] C-acyltransferase (decarboxylating) | 10-methyl-dodecanoyl-ACP + H+ + Malonyl-[acyl-carrier protein] → 12-methyl-3-oxo-tetra-decanoyl-ACP + acyl carrier protein + CO2 | cytosol | - | g.2662.peg.2378 and g.2662.peg.2775 | -
12-methyl-3-oxo-tetra-decanoyl-ACPNADP+ oxidoreductase | 12-methyl-3-oxo-tetra-decanoyl-ACP + H+ + NADPH ⇌ 12-methyl-3-hydroxy-tetra-decanoyl-ACP + NADP+ | cytosol | - | g.2662.peg.644 or g.2662.peg.1977 or g.2662.peg.2779 or g.2662.peg.2904 | -
12-methyl-3-hydroxy-tetra-decanoyl-ACP hydro-lyase | 12-methyl-3-hydroxy-tetra-decanoyl-ACP → 12-methyl-trans-tetra-dec-2-enoyl-ACP + H2O | cytosol | - | g.2662.peg.2053 | -
12-methyl-trans-tetra-dec-2-enoyl-ACPNAD+ oxidoreductase (A-specific) | 12-methyl-trans-tetra-dec-2-enoyl-ACP + H+ + NADH → 12-methyl-tetra-decanoyl-ACP + NAD+ | cytosol | - | - | -
12-methyl-tetra-decanoyl-ACPmalonyl-[acyl-carrier-protein] C-acyltransferase (decarboxylating) | 12-methyl-tetra-decanoyl-ACP + H+ + Malonyl-[acyl-carrier protein] → 14-methyl-3-oxo-hexa-decanoyl-ACP + acyl carrier protein + CO2 | cytosol | - | g.2662.peg.2378 and g.2662.peg.2775 | -
14-methyl-3-oxo-hexa-decanoyl-ACPNADP+ oxidoreductase | 14-methyl-3-oxo-hexa-decanoyl-ACP + H+ + NADPH ⇌ 14-methyl-3-hydroxy-hexa-decanoyl-ACP + NADP+ | cytosol | - | g.2662.peg.644 or g.2662.peg.1977 or g.2662.peg.2779 or g.2662.peg.2904 | -
14-methyl-3-hydroxy-hexa-decanoyl-ACP hydro-lyase | 14-methyl-3-hydroxy-hexa-decanoyl-ACP → 14-methyl-trans-hexa-dec-2-enoyl-ACP + H2O | cytosol | - | g.2662.peg.2053 | -
14-methyl-trans-hexa-dec-2-enoyl-ACPNAD+ oxidoreductase (A-specific) | 14-methyl-trans-hexa-dec-2-enoyl-ACP + H+ + NADH → 14-methyl-hexa-decanoyl-ACP + NAD+ | cytosol | - | - | -
4-methyl-pentanoyl-ACPmalonyl-[acyl-carrier-protein] C-acyltransferase (decarboxylating) | 4-methyl-pentanoyl-ACP + H+ + Malonyl-[acyl-carrier protein] → 6-methyl-3-oxo-heptanoyl-ACP + acyl carrier protein + CO2 | cytosol | - | g.2662.peg.2378 and g.2662.peg.2775 | -
6-methyl-3-oxo-heptanoyl-ACPNADP+ oxidoreductase | 6-methyl-3-oxo-heptanoyl-ACP + H+ + NADPH ⇌ 6-methyl-3-hydroxy-heptanoyl-ACP + NADP+ | cytosol | - | g.2662.peg.644 or g.2662.peg.1977 or g.2662.peg.2779 or g.2662.peg.2904 | -
6-methyl-3-hydroxy-heptanoyl-ACP hydro-lyase | 6-methyl-3-hydroxy-heptanoyl-ACP → 6-methyl-trans-hept-2-enoyl-ACP + H2O | cytosol | - | g.2662.peg.2053 | -
6-methyl-heptanoyl-ACPmalonyl-[acyl-carrier-protein] C-acyltransferase (decarboxylating) | 6-methyl-heptanoyl-ACP + H+ + Malonyl-[acyl-carrier protein] → 8-methyl-3-oxo-nonanoyl-ACP + acyl carrier protein + CO2 | cytosol | - | g.2662.peg.2378 and g.2662.peg.2775 | -
8-methyl-3-oxo-nonanoyl-ACPNADP+ oxidoreductase | 8-methyl-3-oxo-nonanoyl-ACP + H+ + NADPH ⇌ 8-methyl-3-hydroxy-nonanoyl-ACP + NADP+ | cytosol | - | g.2662.peg.644 or g.2662.peg.1977 or g.2662.peg.2779 or g.2662.peg.2904 | -
8-methyl-3-hydroxy-nonanoyl-ACP hydro-lyase | 8-methyl-3-hydroxy-nonanoyl-ACP → 8-methyl-trans-non-2-enoyl-ACP + H2O | cytosol | - | g.2662.peg.2053 | -
8-methyl-nonanoyl-ACPmalonyl-[acyl-carrier-protein] C-acyltransferase (decarboxylating) | 8-methyl-nonanoyl-ACP + H+ + Malonyl-[acyl-carrier protein] → 10-methyl-3-oxo-undecanoyl-ACP + acyl carrier protein + CO2 | cytosol | - | g.2662.peg.2378 and g.2662.peg.2775 | -
10-methyl-3-oxo-undecanoyl-ACPNADP+ oxidoreductase | 10-methyl-3-oxo-undecanoyl-ACP + H+ + NADPH ⇌ 10-methyl-3-hydroxy-undecanoyl-ACP + NADP+ | cytosol | - | g.2662.peg.644 or g.2662.peg.1977 or g.2662.peg.2779 or g.2662.peg.2904 | -
10-methyl-3-hydroxy-undecanoyl-ACP hydro-lyase | 10-methyl-3-hydroxy-undecanoyl-ACP → 10-methyl-trans-undec-2-enoyl-ACP + H2O | cytosol | - | g.2662.peg.2053 | -
3-hydroxyacyl-CoA ((R)-3-hydroxybutanoyl-CoA) | (R)-3-hydroxybutanoyl-CoA(4-) ⇌ crotonoyl-CoA(4-) + H2O | cytosol | - | g.2662.peg.42 | -
3-hydroxyacyl-CoA dehydratase (3-hydroxybutanoyl-CoA) | (S)-3-hydroxybutanoyl-CoA(4-) ⇌ crotonoyl-CoA(4-) + H2O | cytosol | 4.2.1.150, 4.2.1.17, 4.2.1.55 | - | -
fatty-acid--CoA ligase (tetradecanoate) | ATP + CoA + tetradecanoate (n-C14:0) ⇌ AMP + Diphosphate + Tetradecanoyl-CoA (n-C14:0CoA) | cytosol | - | g.2662.peg.3491 | -
fatty-acid--CoA ligase (hexadecanoate) | ATP + CoA + Hexadecanoate (n-C16:0) ⇌ AMP + Palmitoyl-CoA (n-C16:0CoA) + Diphosphate | cytosol | 6.2.1.3 | g.2662.peg.3491 | -
Fatty-Acid- Coenzyme A Ligase (Hexadecenoate) | ATP + CoA + Hexadecenoate (n-C16:1) ⇌ AMP + Hexadecenoyl-CoA (n-C16:1CoA) + Diphosphate | cytosol | - | g.2662.peg.3491 | -
fatty-acid--CoA ligase (octadecanoate) | ATP + CoA + octadecanoate (n-C18:0) ⇌ AMP + Diphosphate + Stearoyl-CoA (n-C18:0CoA) | cytosol | 6.2.1.3 | g.2662.peg.3491 | -
fatty-acid--CoA ligase (octadecenoate) | ATP + CoA + octadecenoate (n-C18:1) ⇌ AMP + Octadecenoyl-CoA (n-C18:1CoA) + Diphosphate | cytosol | - | g.2662.peg.3491 | -
fatty-acid--CoA ligase (ANTEISO15) | ATP + CoA + Fatty acid (Anteiso-C15:0) ⇌ fa4coa,Anteiso-C15:0 CoA Anteisopentadecanoyl-CoA + AMP + Diphosphate | cytosol | - | g.2662.peg.3491 | -
fatty-acid--CoA ligase (ANTEISO17) | ATP + CoA + Fatty acid (Anteiso-C17:0) ⇌ fa12coa,Anteiso-C17:0 CoA Anteisoheptadecanoyl-CoA + AMP + Diphosphate | cytosol | - | g.2662.peg.3491 | -
fatty-acid--CoA ligase (ISO14) | ATP + CoA + Fatty acid (Iso-C14:0) ⇌ AMP + fa1coa,Iso-C14:0 CoA Isotetradecanoyl-CoA + Diphosphate | cytosol | - | g.2662.peg.3491 | -
fatty-acid--CoA ligase (ISO15) | ATP + CoA + Fatty acid (Iso-C15:0) ⇌ AMP + fa3coa,Iso-C15:0 CoA Isopentadecanoyl-CoA + Diphosphate | cytosol | - | g.2662.peg.3491 | -
fatty-acid--CoA ligase (ISO16) | ATP + CoA + Fatty acid (iso-C16:0) ⇌ AMP + fa6coa,Iso-C16:0 CoA Isohexadecanoyl-CoA + Diphosphate | cytosol | - | g.2662.peg.3491 | -
fatty-acid--CoA ligase (ISO17) | ATP + CoA + Fatty acid (Iso-C17:0) ⇌ AMP + fa11coa, Iso-C17:0 CoA Isoheptadecanoyl-CoA + Diphosphate | cytosol | - | g.2662.peg.3491 | -
3-hydroxyacyl-CoA dehydrogenase (acetoacetyl-CoA) | Acetoacetyl-CoA + H+ + NADH ⇌ (S)-3-hydroxybutanoyl-CoA(4-) + NAD+ | cytosol | 1.1.1.35 | - | -
beta-ketoacyl-ACP synthase | Acetyl-ACP + H+ + Malonyl-[acyl-carrier protein] → acyl carrier protein + Acetoacetyl-ACP + CO2 | cytosol | 2.3.1.-, 2.3.1.179, 2.3.1.180 | g.2662.peg.2378 and g.2662.peg.2775 | -
3-oxoacyl-[acyl-carrier-protein] reductase (n-C4:0) | Acetoacetyl-ACP + H+ + NADPH ⇌ (3R)-3-Hydroxyacyl-[acyl-carrier protein] + NADP+ | cytosol | 1.1.1.100 | g.2662.peg.644 or g.2662.peg.1977 or g.2662.peg.2779 or g.2662.peg.2904 | -
3-hydroxyacyl-[acyl-carrier-protein] dehydratase (n-C4:0) | (3R)-3-Hydroxyacyl-[acyl-carrier protein] → But-2-enoyl-[acyl-carrier protein] + H2O | cytosol | 4.2.1.58 | g.2662.peg.2053 | -
enoyl-[acyl-carrier-protein] reductase (NADH) (n-C4:0) | But-2-enoyl-[acyl-carrier protein] + H+ + NADH → Butyryl-ACP (n-C4:0ACP) + NAD+ | cytosol | 2.3.1.- | - | -
3-oxoacyl-[acyl-carrier-protein] synthase (n-C6:0) | Butyryl-ACP (n-C4:0ACP) + H+ + Malonyl-[acyl-carrier protein] → 3-Oxohexanoyl-[acyl-carrier protein] + acyl carrier protein + CO2 | cytosol | 2.3.1.86 | g.2662.peg.2378 and g.2662.peg.2775 | -
3-oxoacyl-[acyl-carrier-protein] reductase (n-C6:0) | 3-Oxohexanoyl-[acyl-carrier protein] + H+ + NADPH ⇌ (R)-3-Hydroxyhexanoyl-[acyl-carrier protein] + NADP+ | cytosol | 1.1.1.100, 2.3.1.-, 2.3.1.85 | g.2662.peg.644 or g.2662.peg.1977 or g.2662.peg.2779 or g.2662.peg.2904 | -
3-hydroxyacyl-[acyl-carrier-protein] dehydratase (n-C6:0) | (R)-3-Hydroxyhexanoyl-[acyl-carrier protein] → H2O + trans-Hex-2-enoyl-[acyl-carrier protein] | cytosol | 2.3.1.-, 2.3.1.85, 2.3.1.86 | g.2662.peg.2053 | -
enoyl-[acyl-carrier-protein] reductase (NADH) (n-C6:0) | H+ + NADH + trans-Hex-2-enoyl-[acyl-carrier protein] → Hexanoyl-ACP (n-C6:0ACP) + NAD+ | cytosol | 2.3.1.- | - | -
3-oxoacyl-[acyl-carrier-protein] synthase (n-C8:0) | H+ + Hexanoyl-ACP (n-C6:0ACP) + Malonyl-[acyl-carrier protein] → 3-Oxooctanoyl-[acyl-carrier protein] + acyl carrier protein + CO2 | cytosol | 2.3.1.86 | g.2662.peg.2378 and g.2662.peg.2775 | -
3-oxoacyl-[acyl-carrier-protein] reductase (n-C8:0) | 3-Oxooctanoyl-[acyl-carrier protein] + H+ + NADPH ⇌ (R)-3-Hydroxyoctanoyl-[acyl-carrier protein] + NADP+ | cytosol | 1.1.1.100, 2.3.1.-, 2.3.1.85 | g.2662.peg.644 or g.2662.peg.1977 or g.2662.peg.2779 or g.2662.peg.2904 | -
3-hydroxyacyl-[acyl-carrier-protein] dehydratase (n-C8:0) | (R)-3-Hydroxyoctanoyl-[acyl-carrier protein] → H2O + trans-Oct-2-enoyl-[acyl-carrier protein] | cytosol | 2.3.1.-, 2.3.1.85, 2.3.1.86 | g.2662.peg.2053 | -
enoyl-[acyl-carrier-protein] reductase (NADH) (n-C8:0) | H+ + NADH + trans-Oct-2-enoyl-[acyl-carrier protein] → NAD+ + Octanoyl-ACP (n-C8:0ACP) | cytosol | 2.3.1.- | - | -
3-oxoacyl-[acyl-carrier-protein] synthase (n-C10:0) | H+ + Malonyl-[acyl-carrier protein] + Octanoyl-ACP (n-C8:0ACP) → 3-Oxodecanoyl-[acyl-carrier protein] + acyl carrier protein + CO2 | cytosol | 2.3.1.86 | g.2662.peg.2378 and g.2662.peg.2775 | -
3-oxoacyl-[acyl-carrier-protein] reductase (n-C10:0) | 3-Oxodecanoyl-[acyl-carrier protein] + H+ + NADPH ⇌ (R)-3-Hydroxydecanoyl-[acyl-carrier protein] + NADP+ | cytosol | 1.1.1.100, 2.3.1.-, 2.3.1.85 | g.2662.peg.644 or g.2662.peg.1977 or g.2662.peg.2779 or g.2662.peg.2904 | -
3-hydroxyacyl-[acyl-carrier-protein] dehydratase (n-C10:0) | (R)-3-Hydroxydecanoyl-[acyl-carrier protein] → H2O + trans-Dec-2-enoyl-[acyl-carrier protein] | cytosol | 2.3.1.-, 2.3.1.85, 2.3.1.86 | g.2662.peg.2053 | -
enoyl-[acyl-carrier-protein] reductase (NADH) (n-C10:0) | H+ + NADH + trans-Dec-2-enoyl-[acyl-carrier protein] → Decanoyl-ACP (n-C10:0ACP) + NAD+ | cytosol | 2.3.1.- | - | -
3-oxoacyl-[acyl-carrier-protein] synthase (n-C12:0) | Decanoyl-ACP (n-C10:0ACP) + H+ + Malonyl-[acyl-carrier protein] → 3-Oxododecanoyl-[acyl-carrier protein] + acyl carrier protein + CO2 | cytosol | 2.3.1.86 | g.2662.peg.2378 and g.2662.peg.2775 | -
3-oxoacyl-[acyl-carrier-protein] reductase (n-C12:0) | 3-Oxododecanoyl-[acyl-carrier protein] + H+ + NADPH ⇌ (R)-3-Hydroxydodecanoyl-[acyl-carrier protein] + NADP+ | cytosol | 1.1.1.100, 2.3.1.-, 2.3.1.85 | g.2662.peg.644 or g.2662.peg.1977 or g.2662.peg.2779 or g.2662.peg.2904 | -
3-hydroxyacyl-[acyl-carrier-protein] dehydratase (n-C12:0) | (R)-3-Hydroxydodecanoyl-[acyl-carrier protein] → H2O + trans-Dodec-2-enoyl-[acyl-carrier protein] | cytosol | 2.3.1.-, 2.3.1.85, 2.3.1.86 | g.2662.peg.2053 | -
enoyl-[acyl-carrier-protein] reductase (NADH) (n-C12:0) | H+ + NADH + trans-Dodec-2-enoyl-[acyl-carrier protein] → Dodecanoyl-ACP (n-C12:0ACP) + NAD+ | cytosol | 2.3.1.- | - | -